# Glycerophospholipid metabolism - Klebsiella sp. M5al
KEGG pathway klm00564
Organism: Klebsiella sp. M5al (Prokaryotes > Bacteria > Enterobacteria > Klebsiella)
Derived from the reference map by orthology, which does not show that the pathway is active here.
Only part of this genome's gene assignments is listed here.
Class: Metabolism > Lipid metabolism

Phosphatidylethanolamine (PE) biosynthesis, PA => PS => PE (module M00093, complete in this genome):
1) Phosphatidate => CDP-diacylglycerol. CTP + Phosphatidate <=> Diphosphate + CDP-diacylglycerol (R01799, EC 2.7.7.41). Catalysed by phosphatidate cytidylyltransferase: BWI76_05245.
2) CDP-diacylglycerol => Phosphatidylserine. CDP-diacylglycerol + L-Serine <=> CMP + Phosphatidylserine (R01800, EC 2.7.8.8). Catalysed by CDP-diacylglycerol---serine O-phosphatidyltransferase: pssA (BWI76_21405).
3) Phosphatidylserine => Phosphatidylethanolamine. Phosphatidylserine <=> Phosphatidylethanolamine + CO2 (R02055, EC 4.1.1.65). Catalysed by phosphatidylserine decarboxylase: BWI76_02470.

Further reactions:
* 1,2-Diacyl-sn-glycerol => Phosphatidate. ATP + 1,2-Diacyl-sn-glycerol <=> ADP + Phosphatidate (R02240, EC 2.7.1.107). Catalysed by diacylglycerol kinase (ATP): BWI76_01870.
* Phosphatidylcholine => 1-Acyl-sn-glycero-3-phosphocholine. Phosphatidylcholine + H2O <=> 1-Acyl-sn-glycero-3-phosphocholine + Fatty acid (R01315, EC 3.1.1.4). Catalysed by phospholipase A1/A2: BWI76_01240.
* Phosphatidylcholine => 2-Acyl-sn-glycero-3-phosphocholine. Phosphatidylcholine + H2O <=> 2-Acyl-sn-glycero-3-phosphocholine + Fatty acid (R01316, EC 3.1.1.32). Catalysed by phospholipase A1/A2: BWI76_01240.
* sn-Glycero-3-phosphocholine => sn-Glycerol 3-phosphate + Choline. sn-Glycero-3-phosphocholine + H2O <=> Choline + sn-Glycerol 3-phosphate (R01030, EC 3.1.4.46). Catalysed by glycerophosphoryl diester phosphodiesterase: BWI76_19955, BWI76_26285.
* sn-Glycerol 3-phosphate <=> Glycerone phosphate. sn-Glycerol 3-phosphate + NAD+ <=> Glycerone phosphate + NADH + H+ (R00842, EC 1.1.1.94). Catalysed by glycerol-3-phosphate dehydrogenase (NAD(P)+): BWI76_27210.
* 1-Acyl-sn-glycerol 3-phosphate => Phosphatidate. Phosphatidate + CoA <=> 1-Acyl-sn-glycerol 3-phosphate + Acyl-CoA (R02241, EC 2.3.1.51). Catalysed by 1-acyl-sn-glycerol-3-phosphate acyltransferase: BWI76_24320.
* sn-Glycerol 3-phosphate <=> Glycerone phosphate. sn-Glycerol 3-phosphate + NADP+ <=> Glycerone phosphate + NADPH + H+ (R00844, EC 1.1.1.94). Catalysed by glycerol-3-phosphate dehydrogenase (NAD(P)+): BWI76_27210.
* sn-Glycerol 3-phosphate <=> Glycerone phosphate. sn-Glycerol 3-phosphate + FAD <=> Glycerone phosphate + FADH2 (R00848, EC 1.1.5.3). Catalysed by glycerol-3-phosphate dehydrogenase: BWI76_19965, BWI76_26190; glycerol-3-phosphate dehydrogenase subunit B: BWI76_19970.
* sn-Glycerol 3-phosphate => 1-Acyl-sn-glycerol 3-phosphate. sn-Glycerol 3-phosphate + Acyl-CoA <=> 1-Acyl-sn-glycerol 3-phosphate + CoA (R00851, EC 2.3.1.15). Catalysed by glycerol-3-phosphate O-acyltransferase: BWI76_01865.
* sn-Glycerol 3-phosphate => 1-Acyl-sn-glycerol 3-phosphate. Acyl phosphate + sn-Glycerol 3-phosphate <=> 1-Acyl-sn-glycerol 3-phosphate + Orthophosphate (R12241, EC 2.3.1.275). Catalysed by acyl phosphate:glycerol-3-phosphate acyltransferase: BWI76_24490.
* Phosphatidylserine => 2-Acyl-sn-glycero-3-phosphoserine. Phosphatidylserine + H2O <=> 2-Acyl-sn-glycero-3-phosphoserine + Fatty acid (R04034, EC 3.1.1.32). Catalysed by phospholipase A1/A2: BWI76_01240.
* Ethanolamine <=> Acetaldehyde. Ethanolamine <=> Acetaldehyde + Ammonia (R00749, EC 4.3.1.7). Catalysed by ethanolamine ammonia-lyase large subunit: BWI76_06005, BWI76_20765; ethanolamine ammonia-lyase small subunit: BWI76_06000, BWI76_20760; ethanolamine utilization protein EutA: eutA (BWI76_20770).
* Phosphatidylethanolamine => 1-Acyl-sn-glycero-3-phosphoethanolamine. Phosphatidylethanolamine + H2O <=> 1-Acyl-sn-glycero-3-phosphoethanolamine + Fatty acid (R02053, EC 3.1.1.4). Catalysed by phospholipase A1/A2: BWI76_01240.
* sn-Glycero-3-phosphoethanolamine => Ethanolamine + sn-Glycerol 3-phosphate. sn-Glycero-3-phosphoethanolamine + H2O <=> Ethanolamine + sn-Glycerol 3-phosphate (R01470, EC 3.1.4.46). Catalysed by glycerophosphoryl diester phosphodiesterase: BWI76_19955, BWI76_26285.
* Phosphatidylethanolamine => 2-Acyl-sn-glycero-3-phosphoethanolamine. Phosphatidylethanolamine + H2O <=> 2-Acyl-sn-glycero-3-phosphoethanolamine + Fatty acid (R02054, EC 3.1.1.32). Catalysed by phospholipase A1/A2: BWI76_01240.
* 2-Acyl-sn-glycero-3-phosphoethanolamine => Phosphatidylethanolamine. Acyl-[acyl-carrier protein] + 2-Acyl-sn-glycero-3-phosphoethanolamine <=> Acyl-carrier protein + Phosphatidylethanolamine (R04864, EC 2.3.1.40). Catalysed by acyl-[acyl-carrier-protein]-phospholipid O-acyltransferase / long-chain-fatty-acid--[acyl-carrier-protein] ligase: BWI76_23315.
* CDP-diacylglycerol => Phosphatidate. CDP-diacylglycerol + H2O <=> CMP + Phosphatidate (R01797, EC 3.6.1.26). Catalysed by CDP-diacylglycerol pyrophosphatase: BWI76_27495.
* CDP-diacylglycerol => Phosphatidylglycerophosphate. CDP-diacylglycerol + sn-Glycerol 3-phosphate <=> CMP + Phosphatidylglycerophosphate (R01801, EC 2.7.8.5). Catalysed by CDP-diacylglycerol---glycerol-3-phosphate 3-phosphatidyltransferase: BWI76_18325.
* Phosphatidylglycerophosphate => Phosphatidylglycerol. Phosphatidylglycerophosphate + H2O <=> Phosphatidylglycerol + Orthophosphate (R02029, EC 3.1.3.27). Catalysed by phosphatidylglycerophosphatase A: BWI76_06370; phosphatidylglycerophosphatase B: BWI76_11950; phosphatidylglycerophosphatase C: BWI76_21285.
* Phosphatidylglycerol => Cardiolipin. 2 Phosphatidylglycerol <=> Cardiolipin + Glycerol (R07390, EC 2.7.8.-). Catalysed by cardiolipin synthase A/B: BWI76_17205.

Other genes on the map:
* BWI76_01260: lysophospholipase [K01048; EC 3.1.1.5]

Modules complete in this genome:
* Phosphatidylethanolamine (PE) biosynthesis, PA => PS => PE (M00093)
